bg11-EX_photon_e:95.61-rnase_mutant_39Context_Model (extrevaro/e-merlin): Threonine and Lysine Metabolism
Organism: an organism or community that the file does not name
11 reactions and 11 genes.
The model file names no subsystems; reactions are grouped by the subsystem or pathway that their identifiers have in BiGG, VMH, KEGG or MetaCyc, so a group may be only a fragment of its pathway.

1. Aspartate kinase (ASPK), EC 2.7.2.4
   ATP C10H12N5O13P3 + L-Aspartate -> ADP C10H12N5O10P2 + 4-Phospho-L-aspartate  (cytosol)
   Genes: SGL_RS17290

2. Aspartate-semialdehyde dehydrogenase (ASAD), EC 1.2.1.11
   H+ + NADPH + 4-Phospho-L-aspartate -> NADP+ + Phosphate + L-Aspartate 4-semialdehyde  (cytosol)
   Genes: SGL_RS16920

3. Dihydrodipicolinate synthase (DHDPS)
   Pyruvate + L-Aspartate 4-semialdehyde -> 2 H2O + H+ + 2,3-Dihydrodipicolinate  (cytosol)
   Genes: SGL_RS16925

4. Dihydrodipicolinate reductase (NADPH) (DHDPRy), EC 1.3.1.26
   H+ + NADPH + 2,3-Dihydrodipicolinate -> NADP+ + 2,3,4,5-Tetrahydrodipicolinate  (cytosol)
   Genes: SGL_RS02200

5. Tetrahydrodipicolinate succinylase (THDPS), EC 2.3.1.117
   H2O + 2,3,4,5-Tetrahydrodipicolinate + Succinyl-CoA -> CoA + N-Succinyl-2-L-amino-6-oxoheptanedioate  (cytosol)

6. Succinyldiaminopimelate transaminase (SDPTA), EC 2.6.1.17
   2-Oxoglutarate + N-Succinyl-LL-2,6-diaminoheptanedioate <-> L-Glutamate + N-Succinyl-2-L-amino-6-oxoheptanedioate  (cytosol)
   Genes: SGL_RS03410 or SGL_RS13490

7. Homoserine kinase (HSK), EC 2.7.1.39
   ATP C10H12N5O13P3 + L-Homoserine -> ADP C10H12N5O10P2 + H+ + O-Phospho-L-homoserine  (cytosol)
   Genes: SGL_RS07645

8. Threonine synthase (THRS), EC 4.2.3.1
   H2O + O-Phospho-L-homoserine -> Phosphate + L-Threonine  (cytosol)
   Genes: SGL_RS07980 or SGL_RS10720

9. Succinyl-diaminopimelate desuccinylase (SDPDS), EC 3.5.1.18
   H2O + N-Succinyl-LL-2,6-diaminoheptanedioate -> LL-2,6-Diaminoheptanedioate + Succinate  (cytosol)

10. Diaminopimelate epimerase (DAPE), EC 5.1.1.7
   LL-2,6-Diaminoheptanedioate <-> Meso-2,6-Diaminoheptanedioate  (cytosol)
   Genes: SGL_RS17890

11. Diaminopimelate decarboxylase (DAPDC), EC 4.1.1.20
   H+ + Meso-2,6-Diaminoheptanedioate -> CO2 + L-Lysine  (cytosol)
   Genes: SGL_RS16710

Genes: SGL_RS16920, SGL_RS17290, SGL_RS16710, SGL_RS17890, SGL_RS07645, SGL_RS02200, SGL_RS16925, SGL_RS03410, SGL_RS13490, SGL_RS07980, SGL_RS10720